community_model_Steady_com (Aruldoss-Immanuel/Community_model): Alanine and Aspartate Metabolism
Organism: Lactiplantibacillus plantarum WCFS1
9 reactions and 13 genes.
The model file names no subsystems; reactions are grouped by the subsystem or pathway that their identifiers have in BiGG, VMH, KEGG or MetaCyc, so a group may be only a fragment of its pathway.

reaction | equation | compartment | EC | gene rule | PMID
Alanine racemase | L-Alanine <=> D-Alanine | cytosol | 5.1.1.1 | b1190 or b4053 | -
D-Amino acid dehydrogenase | D-Alanine + FAD + H2O => FADH2 + Ammonium + Pyruvate | cytosol | 1.4.99.1 | b1189 | -
L-alanine transaminase | 2-Oxoglutarate + L-Alanine <=> L-Glutamate + Pyruvate | cytosol | 2.6.1.2 | b2290 or b2379 | -
Aspartate transaminase | 2-Oxoglutarate + L-Aspartate <=> L-Glutamate + Oxaloacetate | cytosol | 2.6.1.1 | b0928 or b4054 | -
L-asparaginase | L-Asparagine + H2O => L-Aspartate + Ammonium | periplasm | 3.5.1.38, 3.5.5.4, 3.5.1.1 | b2957 | -
L-aspartase | L-Aspartate => Fumarate + Ammonium | cytosol | 4.3.1.1 | b4139 | -
L-asparaginase | L-Asparagine + H2O => L-Aspartate + Ammonium | cytosol | 3.5.1.38, 3.5.5.4, 3.5.1.1 | b1767 or b0828 | -
Asparagine synthetase | L-Aspartate + ATP + Ammonium => AMP + L-Asparagine + H+ + Diphosphate | cytosol | 6.3.1.1, 6.3.5.4 | b3744 or b0674 | -
Asparagine synthase (glutamine-hydrolysing) | L-Aspartate + ATP + L-Glutamine + H2O => AMP + L-Asparagine + L-Glutamate + H+ + Diphosphate | cytosol | 6.3.5.4 | b0674 | -

Genes: b1190, b4053, b2290, b2379, b0928, b4054, b4139, b1767, b0828, b3744, b0674, b2957, b1189